Pathway: Chloroalkane and chloroalkene degradation - Geobacillus sp. 12AMOR1
KEGG pathway gea00625
Organism: Geobacillus sp. 12AMOR1 (Prokaryotes > Bacteria > Bacilli > Geobacillus)
Derived from the reference map by orthology, which does not show that the pathway is active here.
Class: Metabolism > Xenobiotics biodegradation and metabolism

Reactions
  Chloroacetic acid => Glycolate. Chloroacetic acid + H2O <=> Glycolate + Hydrochloric acid (R05287, EC 3.8.1.2). Catalysed by 2-haloacid dehalogenase: GARCT_00900.
  trans-3-Chloro-2-propene-1-ol => trans-3-Chloroallyl aldehyde. trans-3-Chloro-2-propene-1-ol + NAD+ <=> trans-3-Chloroallyl aldehyde + NADH + H+ (R05233, EC 1.1.1.1). Catalysed by S-(hydroxymethyl)glutathione dehydrogenase / alcohol dehydrogenase: fdhA (GARCT_00951); alcohol dehydrogenase, propanol-preferring: GARCT_00705.
  cis-3-Chloro-2-propene-1-ol => cis-3-Chloroallyl aldehyde. cis-3-Chloro-2-propene-1-ol + NAD+ <=> cis-3-Chloroallyl aldehyde + NADH + H+ (R05234, EC 1.1.1.1). Catalysed by S-(hydroxymethyl)glutathione dehydrogenase / alcohol dehydrogenase: fdhA; alcohol dehydrogenase, propanol-preferring: GARCT_00705.
